Inositol phosphate metabolism in an organism or community that the file does not name
Subsystem of SRR9274951.asm1 (Gibbons-Lab/2021_microbiome_course_data), a genome-scale metabolic model of an organism or community that the file does not name. It holds 3 reactions and 2 genes.
The model file names no subsystems; reactions are grouped by the subsystem or pathway that their identifiers have in BiGG, VMH, KEGG or MetaCyc, so a group may be only a fragment of its pathway.

- D-Glucose 6-phosphate → 1D-myo-Inositol 1-phosphate in the cytosol. Myo Inositol 1 phosphate synthase (EC 5.5.1.4), encoded by k141_16_160.
- D-Glucose 6-phosphate ⇌ 1D-myo-Inositol 3-phosphate in the cytosol. 1D-myo-inositol-3-phosphate lyase (isomerizing) (EC 5.5.1.4), encoded by k141_16_160.
- H2O + 1D-myo-Inositol 3-phosphate → Myo-Inositol + Phosphate in the cytosol. 1D-myo-Inositol 3-phosphate phosphohydrolase (EC 3.1.3.25), encoded by k141_24_120.

Genes: k141_16_160, k141_24_120